A KEGG organism pathway
Organism: Burkholderia sp. CCGE1003 (Prokaryotes > Bacteria > Betaproteobacteria > Burkholderia)
Derived from the reference map by orthology, which does not show that the pathway is active here.

Reactions
  di-trans,poly-cis-Undecaprenyl diphosphate => di-trans,poly-cis-Undecaprenyl phosphate. di-trans,poly-cis-Undecaprenyl diphosphate + H2O <=> di-trans,poly-cis-Undecaprenyl phosphate + Orthophosphate (R05627, EC 3.6.1.27). Catalysed by undecaprenyl-diphosphatase: BC1003_2448, BC1003_2705.

Compounds on the reference map, across all species
UDP-N-acetyl-alpha-D-glucosamine; Choline; D-Alanine; CDP-choline; Phosphatidylglycerol; CDP-glycerol; Choline phosphate; 1,2-Diacyl-sn-glycerol; CDP-ribitol; di-trans,poly-cis-Undecaprenyl diphosphate; UDP-2-acetamido-4-dehydro-2,6-dideoxyglucose; di-trans,poly-cis-Undecaprenyl phosphate; N-Acetyl-beta-D-mannosaminyl-(1->4)-N-acetyl-alpha-D-glucosaminyl-diphospho-ditrans,octacis-undecaprenol; UDP-D-glucose; UDP-D-galactose; UDP-N-acetyl-D-glucosamine; UDP-N-acetyl-D-galactosamine; UDP-N-acetyl-D-mannosamine; beta-GlcNAc-P-undecaprenol; N-Acetyl-alpha-D-glucosaminyl-diphospho-ditrans,octacis-undecaprenol; 4-O-[(2R)-1-Glycerophospho]-N-acetyl-beta-D-mannosaminyl-(1->4)-N-acetyl-alpha-D-glucosaminyl-diphospho-ditrans,octacis-undecaprenol; PolyGroP-WTA; alpha-Glycosylated WTA; Und-PP-GlcNAc-ManNAc-GroP-RboP; PolyRboP-WTA; beta-Glycosylated WTA; (Ala)1 (Glc)1 (GlcNAc)1 (Gro)1 (ManNAc)1 (Rib-ol)2 (*)1 (P)3 (PP-Und)1; (GlcNAc)1 (Gro)2 (ManNAc)1 (P)2 (PP-Und)1; (GlcNAc)1 (Gro)2 (ManNAc)1 (Rib-ol)1 (*)1 (P)3 (PP-Und)1; alpha-O-GlcNAcylated WTA; (Ala)1 (GlcNAc)2 (Gro)2 (ManNAc)1 (Rib-ol)1 (*)1 (P)3 (PP-Und)1; beta-O-GlcNAcylated WTA; (Ala)1 (GlcNAc)2 (Gro)2 (ManNAc)1 (Rib-ol)1 (*)1 (P)3 (PP-Und)1; (GlcNAc)2 (Gro)2 (ManNAc)1 (Rib-ol)1 (*)1 (P)3 (PP-Und)1; (Ala)1 (GlcNAc)2 (Gro)2 (ManNAc)1 (Rib-ol)1 (*)1 (P)3 (PP-Und)1; (Ala)1 (Glc)1 (GlcNAc)1 (Gro)2 (ManNAc)1 (*)1 (P)2 (PP-Und)1; beta-Glc-DAG; Glc2-DAG; GroP-Glc2DAG; Polyglycerolphosphate lipoteichoic acid; (DAG)1 (Glc)2 (GlcNAc)1 (Gro)2 (*)1 (P)2; (Ala)1 (DAG)1 (Glc)2 (GlcNAc)1 (Gro)2 (*)1 (P)2; alpha-Glc-DAG; GalGlc-DAG; GroP-Gal-Glc-DAG; Polyglycerolphosphate lipoteichoic acid; Und-P-Gal; (DAG)1 (Gal)2 (Glc)1 (Gro)2 (*)1 (P)2; (Ala)1 (DAG)1 (Gal)2 (Glc)1 (Gro)2 (*)1 (P)2; UDP-AATGal; (FucNAc4N)1 (PP-Und)1; (FucNAc4N)1 (Glc)1 (PP-Und)1; (FucNAc4N)1 (Glc)1 (Rib-ol)1 (P)1 (PP-Und)1; (FucNAc4N)1 (GalNAc)1 (Glc)1 (Rib-ol)1 (P)1 (PP-Und)1; (FucNAc4N)1 (GalNAc)2 (Glc)1 (Rib-ol)1 (P)1 (PP-Und)1; (Cho)1 (FucNAc4N)1 (GalNAc)2 (Glc)1 (Rib-ol)1 (P)2 (PP-Und)1; (Cho)2 (FucNAc4N)1 (GalNAc)2 (Glc)1 (Rib-ol)1 (P)3 (PP-Und)1; (Cho)4 (FucNAc4N)2 (GalNAc)4 (Glc)2 (Rib-ol)2 (*)1 (P)6 (PP-Und)1; (Cho)4 (DAG)1 (FucNAc4N)2 (GalNAc)4 (Glc)3 (Rib-ol)2 (*)1 (P)6

The pathway described above: Teichoic acid biosynthesis - Burkholderia sp. CCGE1003
KEGG pathway bgf00552
Class: Metabolism > Glycan biosynthesis and metabolism

Teichoic acids (TAs) are a class of cell surface glycopolymers found in the cell wall of Gram-positive bacteria. They are anionic polymers consisting of glycerol phosphate (GroP) or ribitol phosphate (RboP) repeat units linked by phosphodiester bonds. There are two types of teichoic acids: wall teichoic acid (WTA), which is attached to peptidoglycan by a disaccharide linkage unit, and lipoteichoic acid (LTA), which is attached to the plasma membrane by the Glc-DAG anchor. The repat units of both WTA and LTA may further be modified by glycosyl residues and/or D-alanine esters, generating structural variations.

Related pathways
  Glycerolipid metabolism; Terpenoid backbone biosynthesis
